A KEGG organism pathway
Organism: Salmonella enterica subsp. enterica serovar Typhimurium 138736 (Prokaryotes > Bacteria > Enterobacteria > Salmonella)
The steps and any description are KEGG's general ones. This genome's genes are matched to them by orthology.

Reaction sequence 1 (genes listed for only part of it):
1) GTP => Formamidopyrimidine nucleoside triphosphate. GTP + H2O <=> Formamidopyrimidine nucleoside triphosphate (R00428, EC 3.5.4.16). Catalysed by GTP cyclohydrolase IA: folE (CY43_11790).
2) Formamidopyrimidine nucleoside triphosphate => 2,5-Diaminopyrimidine nucleoside triphosphate. Formamidopyrimidine nucleoside triphosphate + H2O <=> 2,5-Diaminopyrimidine nucleoside triphosphate + Formate (R05046, EC 3.5.4.16). Catalysed by GTP cyclohydrolase IA: folE.
3) 2,5-Diaminopyrimidine nucleoside triphosphate <=> 2,5-Diamino-6-(5'-triphosphoryl-3',4'-trihydroxy-2'-oxopentyl)-amino-4-oxopyrimidine (R05048, EC 3.5.4.16). Catalysed by GTP cyclohydrolase IA: folE.
4) 2,5-Diamino-6-(5'-triphosphoryl-3',4'-trihydroxy-2'-oxopentyl)-amino-4-oxopyrimidine => 7,8-Dihydroneopterin 3'-triphosphate. 7,8-Dihydroneopterin 3'-triphosphate + H2O <=> 2,5-Diamino-6-(5'-triphosphoryl-3',4'-trihydroxy-2'-oxopentyl)-amino-4-oxopyrimidine (R04639, EC 3.5.4.16). Catalysed by GTP cyclohydrolase IA: folE.
5) 7,8-Dihydroneopterin 3'-triphosphate => Dihydroneopterin phosphate. 7,8-Dihydroneopterin 3'-triphosphate + H2O <=> Dihydroneopterin phosphate + Diphosphate (R04638, EC 3.6.1.67). Catalysed by dihydroneopterin triphosphate diphosphatase: nudB (CY43_10025).
6) Dihydroneopterin phosphate => 7,8-Dihydroneopterin. Reaction R04621. No gene is listed for this step.
7) 7,8-Dihydroneopterin => 6-(Hydroxymethyl)-7,8-dihydropterin. 7,8-Dihydroneopterin <=> Glycolaldehyde + 6-(Hydroxymethyl)-7,8-dihydropterin (R03504, EC 4.1.2.25). Catalysed by 7,8-dihydroneopterin aldolase/epimerase/oxygenase: folB (CY43_16710).
8) 6-(Hydroxymethyl)-7,8-dihydropterin => 6-Hydroxymethyl-7,8-dihydropterin diphosphate. ATP + 6-(Hydroxymethyl)-7,8-dihydropterin <=> AMP + 6-Hydroxymethyl-7,8-dihydropterin diphosphate (R03503, EC 2.7.6.3). Catalysed by 2-amino-4-hydroxy-6-hydroxymethyldihydropteridine diphosphokinase: CY43_00920.
9) From the product of step 7: 6-(Hydroxymethyl)-7,8-dihydropterin => Dihydropteroate. 6-(Hydroxymethyl)-7,8-dihydropterin + 4-Aminobenzoate <=> Dihydropteroate + H2O (R03066, EC 2.5.1.15). Catalysed by dihydropteroate synthase: folP (CY43_17155); dihydropteroate synthase type 1: CY43_20070, CY43_20120.
10) From the product of step 8: 6-Hydroxymethyl-7,8-dihydropterin diphosphate => Dihydropteroate. 6-Hydroxymethyl-7,8-dihydropterin diphosphate + 4-Aminobenzoate <=> Diphosphate + Dihydropteroate (R03067, EC 2.5.1.15). Catalysed by dihydropteroate synthase: folP; dihydropteroate synthase type 1: CY43_20070, CY43_20120.
11) Dihydropteroate => Dihydrofolate. ATP + Dihydropteroate + L-Glutamate <=> ADP + Orthophosphate + Dihydrofolate (R02237, EC 6.3.2.12, 6.3.2.17). Catalysed by dihydrofolate synthase / folylpolyglutamate synthase: CY43_12660.
12) Dihydrofolate <=> Tetrahydrofolate. Tetrahydrofolate + NAD+ <=> Dihydrofolate + NADH + H+ (R00936, EC 1.5.1.3). Catalysed by dihydrofolate reductase: folA (CY43_00430). Alternatively: Tetrahydrofolate + NADP+ <=> Dihydrofolate + NADPH + H+ (R00939, EC 1.5.1.3). Catalysed by dihydrofolate reductase: folA.

Reaction sequence 2:
1) GTP => Formamidopyrimidine nucleoside triphosphate. Reaction R00428 (folE), as in step 1 of reaction sequence 1.
2) Formamidopyrimidine nucleoside triphosphate => 2,5-Diaminopyrimidine nucleoside triphosphate. Reaction R05046 (folE), as in step 2 of reaction sequence 1.
3) 2,5-Diaminopyrimidine nucleoside triphosphate => 2,5-Diamino-6-(5'-triphosphoryl-3',4'-trihydroxy-2'-oxopentyl)-amino-4-oxopyrimidine. Reaction R05048 (folE), as in step 3 of reaction sequence 1.
4) 2,5-Diamino-6-(5'-triphosphoryl-3',4'-trihydroxy-2'-oxopentyl)-amino-4-oxopyrimidine => 7,8-Dihydroneopterin 3'-triphosphate. Reaction R04639 (folE), as in step 4 of reaction sequence 1.
5) 7,8-Dihydroneopterin 3'-triphosphate => 6-Carboxy-5,6,7,8-tetrahydropterin. 7,8-Dihydroneopterin 3'-triphosphate + H2O <=> 6-Carboxy-5,6,7,8-tetrahydropterin + Acetaldehyde + Triphosphate (R09959, EC 4.1.2.50). Catalysed by 6-pyruvoyltetrahydropterin/6-carboxytetrahydropterin synthase: CY43_15385.
6) 6-Carboxy-5,6,7,8-tetrahydropterin => 7-Carboxy-7-carbaguanine. 6-Carboxy-5,6,7,8-tetrahydropterin <=> 7-Carboxy-7-carbaguanine + Ammonia (R10002, EC 4.3.99.3). Catalysed by 7-carboxy-7-deazaguanine synthase: CY43_15395.
7) 7-Carboxy-7-carbaguanine => 7-Cyano-7-carbaguanine. 2 ATP + Ammonia + 7-Carboxy-7-carbaguanine <=> 2 AMP + 2 Diphosphate + 7-Cyano-7-carbaguanine (R09978, EC 6.3.4.20). Catalysed by 7-cyano-7-deazaguanine synthase: CY43_02615.
8) 7-Cyano-7-carbaguanine => 7-Aminomethyl-7-carbaguanine. 7-Aminomethyl-7-carbaguanine + 2 NADP+ <=> 7-Cyano-7-carbaguanine + 2 NADPH + 2 H+ (R07605, EC 1.7.1.13). Catalysed by 7-cyano-7-deazaguanine reductase: queF (CY43_15485).

Reaction sequence 3:
1) GTP => (8S)-3',8-Cyclo-7,8-dihydroguanosine 5'-triphosphate. GTP + S-Adenosyl-L-methionine + Reduced acceptor <=> (8S)-3',8-Cyclo-7,8-dihydroguanosine 5'-triphosphate + 5'-Deoxyadenosine + L-Methionine + Acceptor (R09394, EC 4.1.99.22). Catalysed by GTP 3',8-cyclase: moaA (CY43_04305).
2) (8S)-3',8-Cyclo-7,8-dihydroguanosine 5'-triphosphate => Precursor Z. (8S)-3',8-Cyclo-7,8-dihydroguanosine 5'-triphosphate + H2O <=> Precursor Z + Diphosphate (R11372, EC 4.6.1.17). Catalysed by cyclic pyranopterin monophosphate synthase: moaC (CY43_04315).
3) Precursor Z => Molybdopterin. Precursor Z + 2 Thiocarboxy-[sulfur-carrier protein] <=> Molybdopterin + 2 Sulfur-carrier protein (R09395, EC 2.8.1.12). Catalysed by molybdopterin synthase catalytic subunit: moaE (CY43_04325).
4) Molybdopterin => Adenylated molybdopterin. ATP + Molybdopterin <=> Diphosphate + Adenylated molybdopterin (R09726, EC 2.7.7.75). Catalysed by molybdopterin adenylyltransferase: CY43_04310; molybdopterin adenylyltransferase: mogA (CY43_00035).
5) Adenylated molybdopterin => Molybdoenzyme molybdenum cofactor. Adenylated molybdopterin + Molybdate <=> Molybdoenzyme molybdenum cofactor + AMP + H2O (R09735, EC 2.10.1.1). Catalysed by molybdopterin molybdotransferase: CY43_04535.

Further reactions:
- GTP => 2,5-Diamino-6-(5-phospho-D-ribosylamino)pyrimidin-4(3H)-one. GTP + 4 H2O <=> Formate + 2,5-Diamino-6-(5-phospho-D-ribosylamino)pyrimidin-4(3H)-one + 2 Orthophosphate (R00425, EC 3.5.4.25). Catalysed by GTP cyclohydrolase II: ribA (CY43_08740).
- 7,8-Dihydroneopterin 3'-triphosphate => 6-Pyruvoyltetrahydropterin. 7,8-Dihydroneopterin 3'-triphosphate <=> 6-Pyruvoyltetrahydropterin + Triphosphate (R04286, EC 4.2.3.12). Catalysed by 6-pyruvoyltetrahydropterin/6-carboxytetrahydropterin synthase: CY43_15385.
- 7,8-Dihydroneopterin => 7,8-Dihydroxanthopterin. 7,8-Dihydroneopterin + Oxygen <=> 7,8-Dihydroxanthopterin + Formate + Glycolaldehyde (R11037, EC 1.13.11.81). Catalysed by 7,8-dihydroneopterin aldolase/epimerase/oxygenase: folB.
- 7,8-Dihydroneopterin <=> 7,8-Dihydromonapterin (R11073, EC 5.1.99.8). Catalysed by 7,8-dihydroneopterin aldolase/epimerase/oxygenase: folB.
- 4-(beta-D-Ribofuranosyl)aniline 5'-phosphate + 6-Hydroxymethyl-7,8-dihydropterin diphosphate => N-[(7,8-Dihydropterin-6-yl)methyl]-4-(beta-D-ribofuranosyl)aniline 5'-phosphate. 6-Hydroxymethyl-7,8-dihydropterin diphosphate + 4-(beta-D-Ribofuranosyl)aniline 5'-phosphate <=> N-[(7,8-Dihydropterin-6-yl)methyl]-4-(beta-D-ribofuranosyl)aniline 5'-phosphate + Diphosphate (R10339, EC 2.5.1.105). Catalysed by 7,8-dihydropterin-6-yl-methyl-4-(beta-D-ribofuranosyl)aminobenzene 5'-phosphate synthase: CY43_15390.
- Dihydrofolate <=> Folate. Dihydrofolate + NAD+ <=> Folate + NADH + H+ (R02235, EC 1.5.1.3). Catalysed by dihydrofolate reductase: folA.
- Folate => Tetrahydrofolate. Tetrahydrofolate + 2 NAD+ <=> Folate + 2 NADH + 2 H+ (R00937, EC 1.5.1.3). Catalysed by dihydrofolate reductase: folA.
- Tetrahydrofolate <=> THF-L-glutamate. ATP + Tetrahydrofolate + L-Glutamate <=> ADP + Orthophosphate + THF-L-glutamate (R00942, EC 6.3.2.17). Catalysed by dihydrofolate synthase / folylpolyglutamate synthase: CY43_12660.
- Folate => Tetrahydrofolate. Tetrahydrofolate + 2 NADP+ <=> Folate + 2 NADPH + 2 H+ (R00940, EC 1.5.1.3). Catalysed by dihydrofolate reductase: folA.
- Dihydrofolate <=> Folate. Dihydrofolate + NADP+ <=> Folate + NADPH + H+ (R02236, EC 1.5.1.3). Catalysed by dihydrofolate reductase: folA.
- 7,8-Dihydrobiopterin => Tetrahydrobiopterin. Tetrahydrobiopterin + NADP+ <=> 7,8-Dihydrobiopterin + NADPH + H+ (R11765, EC 1.5.1.3). Catalysed by dihydrofolate reductase: folA.
- Molybdoenzyme molybdenum cofactor => Guanylyl molybdenum cofactor. Molybdoenzyme molybdenum cofactor + GTP <=> Guanylyl molybdenum cofactor + Diphosphate (R11581, EC 2.7.7.77). Catalysed by molybdenum cofactor guanylyltransferase: mobA (CY43_20890).
- Chorismate => 4-Amino-4-deoxychorismate. Chorismate + L-Glutamine <=> 4-Amino-4-deoxychorismate + L-Glutamate (R01716, EC 2.6.1.85). Catalysed by para-aminobenzoate synthetase component II: CY43_18040; para-aminobenzoate synthetase component I: pabB (CY43_09315).
- 4-Amino-4-deoxychorismate => 4-Aminobenzoate. 4-Amino-4-deoxychorismate <=> 4-Aminobenzoate + Pyruvate (R05553, EC 4.1.3.38). Catalysed by 4-amino-4-deoxychorismate lyase: CY43_06105.
- THF-polyglutamate <=> THF-polyglutamate. ATP + THF-polyglutamate(n) + L-Glutamate <=> ADP + Orthophosphate + THF-polyglutamate(n+1) (R04241, EC 6.3.2.17). Catalysed by dihydrofolate synthase / folylpolyglutamate synthase: CY43_12660.

Compounds on the reference map, across all species:
GTP; Tetrahydrofolate; 5-Phospho-alpha-D-ribose 1-diphosphate; 4-Hydroxybenzoate; Chorismate; Glycolaldehyde; Dihydrobiopterin; Tetrahydrobiopterin; Dihydrofolate; Folate; 4-Aminobenzoate; Sepiapterin; Dihydropteroate; 5,6,7,8-Tetrahydromethanopterin; 6-(Hydroxymethyl)-7,8-dihydropterin; 2,5-Diamino-6-(5-phospho-D-ribosylamino)pyrimidin-4(3H)-one; Pyrimidodiazepine; 7,8-Dihydrobiopterin; THF-polyglutamate; 6-Pyruvoyltetrahydropterin; 6-Lactoyl-5,6,7,8-tetrahydropterin; 6-Hydroxymethyl-7,8-dihydropterin diphosphate; 7,8-Dihydroneopterin; 7,8-Dihydroneopterin 3'-triphosphate; Formamidopyrimidine nucleoside triphosphate; 2,5-Diaminopyrimidine nucleoside triphosphate; Molybdopterin; Dihydroneopterin phosphate; Neopterin; 7,8-Dihydromethanopterin; 2,5-Diamino-6-(5'-triphosphoryl-3',4'-trihydroxy-2'-oxopentyl)-amino-4-oxopyrimidine; Biopterin; THF-L-glutamate; 4-Amino-4-deoxychorismate; 4a-Hydroxytetrahydrobiopterin; 7-Cyano-7-carbaguanine; 7-Aminomethyl-7-carbaguanine; Molybdoenzyme molybdenum cofactor; Precursor Z; Tetrahydrosarcinapterin; Adenylated molybdopterin; Guanylyl molybdenum cofactor; 6-Carboxy-5,6,7,8-tetrahydropterin; 7-Carboxy-7-carbaguanine; L-threo-Tetrahydrobiopterin; 4-(beta-D-Ribofuranosyl)aniline 5'-phosphate; N-[(7,8-Dihydropterin-6-yl)methyl]-4-(beta-D-ribofuranosyl)aniline 5'-phosphate; 7,8-Dihydroneopterin 2'-phosphate; 7,8-Dihydroneopterin 2',3'-cyclic phosphate; 5,6,7,8-Tetrahydromonapterin; 7,8-Dihydromonapterin; 7,8-Dihydroxanthopterin; 7,8-Dihydromonapterin 3'-triphosphate; 4-(beta-D-Ribofuranosyl)phenol 5'-phosphate; (8S)-3',8-Cyclo-7,8-dihydroguanosine 5'-triphosphate; Cytidylyl molybdenum cofactor; Thio-molybdenum cofactor; 6-(1'-Hydroxy-2'-oxopropyl)-tetrahydropterin

This pathway is Folate biosynthesis - Salmonella enterica subsp. enterica serovar Typhimurium 138736.
KEGG pathway seni00790
Class: Metabolism > Metabolism of cofactors and vitamins

Modules complete in this genome:
- Tetrahydrofolate biosynthesis, GTP => THF (M00126)
- Molybdenum cofactor biosynthesis, GTP => molybdenum cofactor (M00880)
- PreQ1 biosynthesis, GTP => 7-Aminomethyl-7-deazaguanine (M00988)

Related pathways:
- Purine metabolism; Benzoate degradation; Phenylalanine, tyrosine and tryptophan biosynthesis; One carbon pool by folate; Methane metabolism
